1261070.4 (emmamglass/Gardnerella_Pangenome): Selenocompound metabolism
Organism: Gardnerella vaginalis JCP8481B
6 reactions and 15 genes.
The model file names no subsystems; reactions are grouped by the subsystem or pathway that their identifiers have in BiGG, VMH, KEGG or MetaCyc, so a group may be only a fragment of its pathway.
Gene identifiers with a prefix, such as pmob:HG718_01310, appear to be sequence matches in KEGG and can belong to other species.

reaction | equation | compartment | EC | gene rule | PMID
ATP:selenate adenylyltransferase | Selenate + ATP <-> PPi + Adenylylselenate | cytosol | 2.7.7.4 | pmob:HG718_01310 or abq:ABAZ39_06030 or rpe:RPE_1761 or gak:X907_0578 or azt:TSH58p_03810 | -
CHLREDRAFT_179884 aminotransferase-like protein [SP:A8JGE3_CHLRE] | Selenocysteine + AH2 <-> Selenide + L-Alanine + A | cytosol | 4.4.1.16 | rvi:RVIR1_05940 or cuj:CUL131002_1183c or gva:HMPREF0424_0386 | -
Hydrogen selenide:NADP+ oxidoreductase | Selenite + 3 NADPH + 4 H+ <-> 3 H2O + 3 NADP + Selenide | cytosol | 1.8.1.-, 1.8.1.9 | bpf:BpOF4_05340 or tmar:MARIT_0467 or myv:G155_14230 or gva:HMPREF0424_0054 | -
5-methyltetrahydropteroyltri-L-glutamate:L-selenohomocysteine Se-methyltransferase | 5-Methyltetrahydropteroyltri-L-glutamate + Selenohomocysteine <-> Tetrahydropteroyltri-L-glutamate + Selenomethionine | cytosol | 2.1.1.13, 2.1.1.14 | daa:AKL17_2636 or gva:HMPREF0424_0934 | -
Selenomethionine:tRNAMet ligase (AMP-forming) | ATP + 2 H+ + Selenomethionine + tRNA(Met) <-> Selenomethionyl-tRNA(Met) + PPi + AMP | cytosol | 6.1.1.10 | gva:HMPREF0424_1256 | -
methaneselenol:NADP+ oxidoreductase | Methylselenic acid + 2 NADPH + 3 H+ <-> Methaneselenol + 2 H2O + 2 NADP | cytosol | 1.8.1.9 | bpf:BpOF4_05340 or tmar:MARIT_0467 or myv:G155_14230 or gva:HMPREF0424_0054 | -